GCA_900106755.1 (dienerlab/2026_strain_course): L-cysteine biosynthesis III (from L-homocysteine)
Organism: an organism or community that the file does not name
6 reactions and 6 genes.

1. L-cystathionine cysteine-lyase (deaminating; 2-oxobutanoate-forming) (rxn00742_c0), EC 4.4.1.1, 4.4.1.28
   H2O + Cystathionine => NH3 + 2-Oxobutyrate + L-Cysteine  (cytosol)
   Genes: FNNN01000001_1_74 or FNNN01000002_1_323 or FNNN01000013_1_87 or FNNN01000015_1_126 or FNNN01000024_1_49 or FNNN01000026_1_19

2. L-Cysteine hydrogen-sulfide-lyase (deaminating; pyruvate-forming) (rxn00566_c0), EC 4.4.1.1, 4.4.1.28
   H2O + L-Cysteine => Pyruvate + H+ + NH3 + H2S  (cytosol)
   Genes: FNNN01000001_1_74 or FNNN01000002_1_323 or FNNN01000013_1_87 or FNNN01000015_1_126 or FNNN01000024_1_49 or FNNN01000026_1_19
   KEGG R00782; MetaNetX MNXR96994

3. L-Cystine L-Cysteine-lyase (deaminating) (rxn01735_c0), EC 4.4.1.1, 4.4.1.28
   H2O + L-Cystine <=> Pyruvate + NH3 + Thiocysteine  (cytosol)
   Genes: FNNN01000001_1_74 or FNNN01000002_1_323 or FNNN01000013_1_87 or FNNN01000015_1_126 or FNNN01000024_1_49 or FNNN01000026_1_19
   KEGG R02408; MetaNetX MNXR96943

4. Selenomethionine methanethiol-lyase (deaminating) (rxn03263_c0), EC 4.4.1.1, 4.4.1.28
   H2O + Selenomethionine <=> NH3 + 2-Oxobutyrate + Methaneselenol  (cytosol)
   Genes: FNNN01000001_1_74 or FNNN01000002_1_323 or FNNN01000013_1_87 or FNNN01000015_1_126 or FNNN01000024_1_49 or FNNN01000026_1_19
   KEGG R04770; MetaNetX MNXR109104

5. Selenocystathionine Lysteine-lyase (deaminating) (rxn03374_c0), EC 4.4.1.1, 4.4.1.28
   H2O + Selenocystathionine <=> NH3 + 2-Oxobutyrate + Selenocysteine  (cytosol)
   Genes: FNNN01000001_1_74 or FNNN01000002_1_323 or FNNN01000013_1_87 or FNNN01000015_1_126 or FNNN01000024_1_49 or FNNN01000026_1_19
   KEGG R04930; MetaNetX MNXR104315

6. 2-Aminobut-2-enoate aminohydrolase (spontaneous) (rxn14167_c0), EC 4.4.1.1, 4.4.1.28
   H2O + 2-Aminobut-2-enoate => NH3 + 2-Oxobutyrate  (cytosol)
   Genes: FNNN01000001_1_74 or FNNN01000002_1_323 or FNNN01000013_1_87 or FNNN01000015_1_126 or FNNN01000024_1_49 or FNNN01000026_1_19
   KEGG R08637; MetaNetX MNXR112157

Genes: FNNN01000001_1_74, FNNN01000002_1_323, FNNN01000013_1_87, FNNN01000015_1_126, FNNN01000024_1_49, FNNN01000026_1_19